# Homologous recombination - Porphyrobacter sp. YT40
KEGG pathway pot03440
Organism: Porphyrobacter sp. YT40 (Prokaryotes > Bacteria > Alphaproteobacteria > Porphyrobacter)
The steps and any description are KEGG's general ones. This genome's genes are matched to them by orthology.
Class: Genetic Information Processing > Replication and repair

Homologous recombination (HR) is essential for the accurate repair of DNA double-strand breaks (DSBs), potentially lethal lesions. HR takes place in the late S-G2 phase of the cell cycle and involves the generation of a single-stranded region of DNA, followed by strand invasion, formation of a Holliday junction, DNA synthesis using the intact strand as a template, branch migration and resolution. It is investigated that RecA/Rad51 family proteins play a central role. The breast cancer susceptibility protein Brca2 and the RecQ helicase BLM (Bloom syndrome mutated) are tumor suppressors that maintain genome integrity, at least in part, through HR.

Genes:
* recJ (E2E27_12565): single-stranded-DNA-specific exonuclease RecJ [K07462; EC 3.1.-.-]
* E2E27_05815: single-stranded DNA-binding protein [K03111]
* E2E27_12140: single-stranded DNA-binding protein [K03111]
* ssb (E2E27_17545): single-stranded DNA-binding protein [K03111]
* E2E27_17725: single-stranded DNA-binding protein [K03111]
* recF (E2E27_08590): DNA replication/repair protein RecF [K03629]
* E2E27_09365: DNA recombination protein RecO [K03584]
* recR (E2E27_15080): recombination protein RecR [K06187]
* recA (E2E27_09860): recombinase RecA [K03553]
* polA (E2E27_03720): DNA polymerase I [K02335; EC 2.7.7.7]
* ruvA (E2E27_00925): Holliday junction branch migration protein RuvA [K03550]
* ruvB (E2E27_00915): Holliday junction branch migration DNA helicase RuvB [K03551; EC 5.6.2.4]
* ruvC (E2E27_01560): crossover junction endodeoxyribonuclease RuvC [K01159; EC 3.1.21.10]
* recG (E2E27_12955): ATP-dependent DNA helicase RecG [K03655; EC 5.6.2.4]
* dnaE (E2E27_10600): DNA polymerase III subunit alpha [K02337; EC 2.7.7.7]
* E2E27_10265: DNA polymerase III subunit beta [K02338; EC 2.7.7.7]
* E2E27_13875: DNA polymerase III subunit gamma/tau [K02343; EC 2.7.7.7]
* E2E27_03985: DNA polymerase III subunit delta [K02340; EC 2.7.7.7]
* E2E27_11265: DNA polymerase III subunit delta' [K02341; EC 2.7.7.7]
* dnaQ (E2E27_03165): DNA polymerase III subunit epsilon [K02342; EC 2.7.7.7]
* E2E27_12740: DNA polymerase III subunit epsilon [K02342; EC 2.7.7.7]
* E2E27_08695: DNA polymerase III subunit chi [K02339; EC 2.7.7.7]
* E2E27_08865: primosomal protein N' [K04066; EC 5.6.2.4]
